Cardiolipin Biosynthesis CL(14:0/i-19:0/a-21:0/a-25:0) (SMP0278542)

Organism: Mus musculus
Category: Metabolite Pathway / Metabolic

Description:
Cardiolipin (CL) is an important component of the inner mitochondrial membrane where it constitutes about 20% of the total lipid composition. It is essential for the optimal function of numerous enzymes that are involved in mitochondrial energy metabolism (Wikipedia). Cardiolipin biosynthesis occurs mainly in the mitochondria, but there also exists an alternative synthesis route for CDP-diacylglycerol that takes place in the endoplasmic reticulum. This second route may supplement this pathway. All membrane-localized enzymes are coloured dark green in the image. First, dihydroxyacetone phosphate (or glycerone phosphate) from glycolysis is used by the cytosolic enzyme glycerol-3-phosphate dehydrogenase [NAD(+)] to synthesize sn-glycerol 3-phosphate. Second, the mitochondrial outer membrane enzyme glycerol-3-phosphate acyltransferase esterifies an acyl-group to the sn-1 position of sn-glycerol 3-phosphate to form 1-acyl-sn-glycerol 3-phosphate (lysophosphatidic acid or LPA). Third, the enzyme 1-acyl-sn-glycerol-3-phosphate acyltransferase converts LPA into phosphatidic acid (PA or 1,2-diacyl-sn-glycerol 3-phosphate) by esterifying an acyl-group to the sn-2 position of the glycerol backbone. PA is then transferred to the inner mitochondrial membrane to continue cardiolipin synthesis. Fourth, magnesium-dependent phosphatidate cytidylyltransferase catalyzes the conversion of PA into CDP-diacylglycerol. Fifth, CDP-diacylglycerol--glycerol-3-phosphate 3-phosphatidyltransferase synthesizes phosphatidylglycerophosphate (PGP). Sixth, phosphatidylglycerophosphatase and protein-tyrosine phosphatase dephosphorylates PGP to form phosphatidylglycerol (PG). Last, cardiolipin synthase catalyzes the synthesis of cardiolipin by transferring a phosphatidyl group from a second CDP-diacylglycerol to PG. It requires a divalent metal cation cofactor.

References:
PMID 3027100, PMID 3755721, PMID 3015943, PMID 1721057, PMID 16682971, PMID 16141072